Organism: Saccharomyces cerevisiae
Category: Metabolite Pathway / Metabolic

Summary:
The biosynthesis of cardiolipin (CL) begins in the endoplasmic reticulum. Glycerone phosphate interacts with an NADPH resulting in the release of NADP and glycerol 3-phosphate. Glycerol 3-phosphate reacts with glycerol-3-phosphate O-acyltransferase resulting in the release of 1-acyl-sn-glycerol 3-phosphate (lysophosphatidic acid or LysoPA). The resulting compound reacts with an acyl-CoA via lysophosphatidate acyltransferase, resulting in the release of a phosphatidic acid (PA or 1,2-diacyl-sn-glycerol 3-phosphate). Phosphatidic acid is transported to the mitochondrial outer membrane. Once in, it gets transported into the mitochondrial inner membrane. The phosphatidic acid reacts with cytidine triphosphate through a phosphatidate cytidyltransferase resulting in the release of a CDP-diacylglycerol (CDP-DG). The resulting compound reacts with a glycerol 3-phosphate through a CDP-diacylglycerol-glycerol-3-phosphate 3-phosphatidyltransferase resulting in the release of cytidine monophosphate and phosphatidylglycerophosphate (PGP). PGP reacts with phosphatidylglycerophosphatase GEP4 resulting in the release of phosphatidylglycerol (PG). PG reacts with a CDP-DG through a cardiolipin synthase resulting in the release of CL and cytidine monophosphate. Cardiolipin remodelling begins with the removal of an acyl chain to form 1-monolysocardiolipin (1-MLCL) via the lipase Cld1p. This is followed by the enzyme Taz1p transferring an acyl chain from a phospholipid (e.g. phosphatidylcholine) to reform cardiolipin.

Steps:
1. Hydrogen Ion + Glycerone phosphate + NADPH => NADP + Glycerol 3-phosphate
2. (2E)-Hexadecenoyl-CoA + Glycerol 3-phosphate => Coenzyme A + 1-palmitoylglycerol 3-phosphate; catalysed by Glycerol-3-phosphate O-acyltransferase (GPT2, SCT1)
3. Palmityl-CoA + 1-palmitoylglycerol 3-phosphate => Coenzyme A + PA(14:0/14:1(9Z)); catalysed by oleoyl-CoA: lysophosphatidate acyltransferase (LOA1, ALE1, TGL4, SLC1, TGL5)
4. Transport: PA(14:0/14:1(9Z)) [Mitochondrial Outer Membrane] => PA(14:0/14:1(9Z)) [Inner Membrane]; transporter: Ups1/Mdm35p heterodimer (UPS1, MDM35)
5. Transport: PA(14:0/14:1(9Z)) [Endoplasmic Reticulum] => PA(14:0/14:1(9Z)) [Mitochondrial Outer Membrane]; transporter: ERMES COMPLEX (MMM1, MDM12, MDM10, MDM34)
6. PA(14:0/14:1(9Z)) + Cytidine triphosphate + Hydrogen Ion => CDP-DG(14:0/14:1(9Z)) + Pyrophosphate; catalysed by Phosphatidate cytidylyltransferase (CDS1, TAM41); EC 2.7.7.41
7. CDP-DG(14:0/14:1(9Z)) + Glycerol 3-phosphate => Cytidine monophosphate + PGP(16:0/16:0) + Hydrogen Ion; catalysed by CDP-diacylglycerol--glycerol-3-phosphate 3-phosphatidyltransferase (PGS1); EC 2.7.8.5
8. Water + PGP(16:0/16:0) => PG(16:0/16:0) + Phosphate; catalysed by Phosphatidylglycerophosphatase GEP4, mitochondrial (GEP4); EC 3.1.3.27
9. CDP-DG(15:1(11Z)/23:1(11Z)) + PG(16:0/16:0) => Cytidine monophosphate + CL(14:0/14:1(9Z)/15:1(11Z)/23:1(11Z)) + Hydrogen Ion; catalysed by Cardiolipin synthase (CMP-forming) (CRD1); EC 2.7.8.41
10. CL(14:0/14:1(9Z)/15:1(11Z)/23:1(11Z)) => CL(14:0/14:1(9Z)/15:1(11Z)/23:1(11Z)) (the change is not specified)
11. CL(14:0/14:1(9Z)/15:1(11Z)/23:1(11Z)) => 1-MLCL(0:0/16:0/16:0/16:0); catalysed by lipase Cldp1 (CENPK1137D_3078)
12. 1-MLCL(0:0/16:0/16:0/16:0) => 2-MLCL(16:0/16:0/16:0/0:0)
13. 2-MLCL(16:0/16:0/16:0/0:0) => 2-MLCL(16:0/16:0/16:0/0:0) (the change is not specified)
14. 2-MLCL(16:0/16:0/16:0/0:0) => CL(14:0/14:1(9Z)/15:1(11Z)/23:1(11Z)); catalysed by transacylase Taz1p (CENPK1137D_1833)

Proteins:
Glycerol-3-phosphate O-acyltransferase 2 (GPT2, P36148); Glycerol-3-phosphate O-acyltransferase 1 (SCT1, P32784); acyl-CoA:lyso-phospholipid acyltransferase (ALE1, Q08548); Probable 1-acyl-sn-glycerol-3-phosphate acyltransferase (SLC1, P33333); Lipase 4 (TGL4, P36165); Lysophosphatidic acid:oleoyl-CoA acyltransferase 1 (LOA1, Q06508); Lipase 5 (TGL5, Q12043); CDP-diacylglycerol--glycerol-3-phosphate 3-phosphatidyltransferase (PGS1, P25578); Phosphatidate cytidylyltransferase, mitochondrial (TAM41, P53230); Phosphatidylglycerophosphatase GEP4, mitochondrial (GEP4, P38812); Protein UPS1, mitochondrial (UPS1, Q05776); Mitochondrial distribution and morphology protein 34 (MDM34, P53083); Phosphatidate cytidylyltransferase (CDS1, P38221); Mitochondrial distribution and morphology protein 35 (MDM35, O60200); Maintenance of mitochondrial morphology protein 1 (MMM1, P41800); Mitochondrial distribution and morphology protein 10 (MDM10, P18409); Mitochondrial distribution and morphology protein 12 (MDM12, Q92328); Cardiolipin synthase (CMP-forming) (CRD1, Q07560); lipase Cldp1 (CENPK1137D_3078, N1P9W4); transacylase Taz1p (CENPK1137D_1833, N1NWI7)

Metabolites:
(2E)-Hexadecenoyl-CoA; 1-MLCL(0:0/16:0/16:0/16:0); 1-palmitoylglycerol 3-phosphate; 2-MLCL(16:0/16:0/16:0/0:0); CDP-DG(14:0/14:1(9Z)); CDP-DG(15:1(11Z)/23:1(11Z)); CL(14:0/14:1(9Z)/15:1(11Z)/23:1(11Z)); Coenzyme A; Cytidine monophosphate; Cytidine triphosphate; Glycerol 3-phosphate; Glycerone phosphate; Hydrogen Ion; NADP; NADPH; PA(14:0/14:1(9Z)); PG(16:0/16:0); PGP(16:0/16:0); Palmityl-CoA; Phosphate; Pyrophosphate; Water

References:
PMID 8196651, PMID 7961476, PMID 15210723, PMID 7476212, PMID 8789261, PMID 9169874, PMID 11544256, PMID 8196765, PMID 24374639, PMID 7608137, PMID 1332308, PMID 8972579, PMID 8203164

Pathway: Cardiolipin Biosynthesis CL(14:0/14:1(9Z)/15:1(11Z)/23:1(11Z)) (SMP0007660, PW008518)